# Cardiolipin Biosynthesis CL(a-13:0/i-22:0/i-12:0/a-13:0) (SMP0048586, PW049493)

Organism: Homo sapiens
Category: Disease

## Summary
Cardiolipin (CL) is an important component of the inner mitochondrial membrane where it constitutes about 20% of the total lipid composition. It is essential for the optimal function of numerous enzymes that are involved in mitochondrial energy metabolism. (Wikipedia) Cardiolipin biosynthesis occurs mainly in the mitochondria, but there also exists an alternative synthesis route for CDP-diacylglycerol that takes place in the endoplasmic reticulum. This second route may supplement this pathway. All membrane-localized enzymes are coloured dark green in the image. First, dihydroxyacetone phosphate (or glycerone phosphate) from glycolysis is used by the cytosolic enzyme glycerol-3-phosphate dehydrogenase [NAD(+)] to synthesize sn-glycerol 3-phosphate. Second, the mitochondrial outer membrane enzyme glycerol-3-phosphate acyltransferase esterifies an acyl-group to the sn-1 position of sn-glycerol 3-phosphate to form 1-acyl-sn-glycerol 3-phosphate (lysophosphatidic acid or LPA). Third, the enzyme 1-acyl-sn-glycerol-3-phosphate acyltransferase converts LPA into phosphatidic acid (PA or 1,2-diacyl-sn-glycerol 3-phosphate) by esterifying an acyl-group to the sn-2 position of the glycerol backbone. PA is then transferred to the inner mitochondrial membrane to continue cardiolipin synthesis. Fourth, magnesium-dependent phosphatidate cytidylyltransferase catalyzes the conversion of PA into CDP-diacylglycerol. Fifth, CDP-diacylglycerol--glycerol-3-phosphate 3-phosphatidyltransferase synthesizes phosphatidylglycerophosphate (PGP). Sixth, phosphatidylglycerophosphatase and protein-tyrosine phosphatase dephosphorylates PGP to form phosphatidylglycerol (PG). Last, cardiolipin synthase catalyzes the synthesis of cardiolipin by transferring a phosphatidyl group from a second CDP-diacylglycerol to PG. It requires a divalent metal cation cofactor. Newly synthesized cardiolipins undergo remodeling, a process carried out by the enzyme tafazzin. A mutated tafazzin gene disrupts this post-synthetic remodeling and causes Barth syndrome (BTHS), an X-linked human disease (PMID: 16973164). BTHS patients seem to lack acyl specificity and consequently, many potential cardiolipin species can exist (PMID: 16226238).

## Reactions and transport
1. NADH + Dihydroxyacetone phosphate + Hydrogen Ion => NAD + Glycerol 3-phosphate; catalyst: Glycerol-3-phosphate dehydrogenase [NAD(+)], cytoplasmic (GPD1)
2. Anteisotridecanoyl-CoA + Glycerol 3-phosphate => Coenzyme A + LPA(a-13:0/0:0); catalyst: Glycerol-3-phosphate acyltransferase 1, mitochondrial (GPAM)
3. LPA(a-13:0/0:0) + Isodocosanoyl-CoA => Coenzyme A + PA(a-13:0/i-22:0); catalyst: 1-acyl-sn-glycerol-3-phosphate acyltransferase epsilon (AGPAT5)
4. Cytidine triphosphate + PA(a-13:0/i-22:0) => CDP-DG(a-13:0/i-22:0) + Pyrophosphate; catalyst: Phosphatidate cytidylyltransferase 2 (CDS2); EC 2.7.7.41
5. CDP-DG(a-13:0/i-22:0) + Glycerol 3-phosphate => PGP(a-13:0/i-22:0) + Cytidine monophosphate; catalyst: CDP-diacylglycerol--glycerol-3-phosphate 3-phosphatidyltransferase, mitochondrial (PGS1); EC 2.7.8.5
6. PGP(a-13:0/i-22:0) + Water => PG(a-13:0/i-22:0) + Phosphate; catalyst: Phosphatidylglycerophosphatase and protein-tyrosine phosphatase 1 (PTPMT1)
7. CDP-DG(i-12:0/a-13:0) + PG(a-13:0/i-22:0) => Cytidine monophosphate + CL(a-13:0/i-22:0/i-12:0/a-13:0); catalyst: Cardiolipin synthase (CRLS1)

## Linked pathways
Glycolysis via Dihydroxyacetone phosphate

## Proteins
Phosphatidate cytidylyltransferase 2 (CDS2, O95674); Cardiolipin synthase (CRLS1, Q9UJA2); CDP-diacylglycerol--glycerol-3-phosphate 3-phosphatidyltransferase, mitochondrial (PGS1, Q32NB8); Glycerol-3-phosphate acyltransferase 1, mitochondrial (GPAM, Q9HCL2); Glycerol-3-phosphate dehydrogenase [NAD(+)], cytoplasmic (GPD1, P21695); Phosphatidylglycerophosphatase and protein-tyrosine phosphatase 1 (PTPMT1, Q8WUK0); 1-acyl-sn-glycerol-3-phosphate acyltransferase epsilon (AGPAT5, Q9NUQ2)

## Metabolites
Anteisotridecanoyl-CoA; CDP-DG(a-13:0/i-22:0); CDP-DG(i-12:0/a-13:0); CL(a-13:0/i-22:0/i-12:0/a-13:0); Coenzyme A; Cytidine monophosphate; Cytidine triphosphate; Dihydroxyacetone phosphate; Glycerol 3-phosphate; Hydrogen Ion; Isodocosanoyl-CoA; LPA(a-13:0/0:0); NAD; NADH; PA(a-13:0/i-22:0); PG(a-13:0/i-22:0); PGP(a-13:0/i-22:0); Phosphate; Pyrophosphate; Water

## References
PMID 16678169, PMID 21173190, PMID 22409430, PMID 18238778, PMID 16460752, PMID 24549054, PMID 7772607, PMID 14702039, PMID 17974005